A KEGG organism pathway
Organism: Labrys sp. KNU-23 (Prokaryotes > Bacteria > Alphaproteobacteria > Labrys) (part 6 of 11)
Derived from the reference map by orthology, which does not show that the pathway is active here.

## Reaction sequence 83 (genes listed for only part of it)
5. 2-Polyprenyl-6-hydroxyphenol <=> 2-Polyprenyl-6-methoxyphenol. 2-Polyprenyl-6-hydroxyphenol + S-Adenosyl-L-methionine <=> 2-Polyprenyl-6-methoxyphenol + S-Adenosyl-L-homocysteine (R08769, EC 2.1.1.222). Catalysed by 2-polyprenyl-6-hydroxyphenyl methylase / 3-demethylubiquinone-9 3-methyltransferase: ubiG (FZC33_19355).
6. 2-Polyprenyl-6-methoxyphenol <=> 2-Methoxy-6-all-trans-polyprenyl-1,4-benzoquinol. 2-Polyprenyl-6-methoxyphenol + Oxygen <=> 2-Methoxy-6-all-trans-polyprenyl-1,4-benzoquinol + H2O (R12658, EC 1.14.13.-). Catalysed by 2-octaprenyl-6-methoxyphenol hydroxylase: FZC33_09780, FZC33_16865.
7. 2-Methoxy-6-all-trans-polyprenyl-1,4-benzoquinol <=> 5-Methoxy-2-methyl-3-(all-trans-polyprenyl)benzene-1,4-diol. S-Adenosyl-L-methionine + 2-Methoxy-6-all-trans-polyprenyl-1,4-benzoquinol <=> S-Adenosyl-L-homocysteine + 5-Methoxy-2-methyl-3-(all-trans-polyprenyl)benzene-1,4-diol (R09737, EC 2.1.1.201). Catalysed by demethylmenaquinone methyltransferase / 2-methoxy-6-polyprenyl-1,4-benzoquinol methylase: ubiE (FZC33_23215).
8. 5-Methoxy-2-methyl-3-(all-trans-polyprenyl)benzene-1,4-diol <=> 3-Demethylubiquinol. Reaction R12067. No gene is listed for this step.
9. 3-Demethylubiquinol <=> Ubiquinol. S-Adenosyl-L-methionine + 3-Demethylubiquinol <=> S-Adenosyl-L-homocysteine + Ubiquinol (R12657, EC 2.1.1.64). Catalysed by 2-polyprenyl-6-hydroxyphenyl methylase / 3-demethylubiquinone-9 3-methyltransferase: ubiG.

## Reaction sequence 84 (genes listed for only part of it)
1. D-Erythrose 4-phosphate <=> 4-Phospho-D-erythronate. Reaction R01825. No gene is listed for this step.
2. 4-Phospho-D-erythronate <=> 2-Oxo-3-hydroxy-4-phosphobutanoate. Reaction R04210. No gene is listed for this step.
3. 2-Oxo-3-hydroxy-4-phosphobutanoate <=> O-Phospho-4-hydroxy-L-threonine. O-Phospho-4-hydroxy-L-threonine + 2-Oxoglutarate <=> 2-Oxo-3-hydroxy-4-phosphobutanoate + L-Glutamate (R05085, EC 2.6.1.52). Catalysed by phosphoserine aminotransferase: FZC33_08405.
4. O-Phospho-4-hydroxy-L-threonine <=> 2-Amino-3-oxo-4-phosphonooxybutyrate. O-Phospho-4-hydroxy-L-threonine + NAD+ <=> 2-Amino-3-oxo-4-phosphonooxybutyrate + NADH + H+ (R05681, EC 1.1.1.262). Catalysed by 4-hydroxythreonine-4-phosphate dehydrogenase: pdxA (FZC33_30415), pdxA (FZC33_32305).
5. 2-Amino-3-oxo-4-phosphonooxybutyrate <=> 3-Amino-2-oxopropyl phosphate. 2-Amino-3-oxo-4-phosphonooxybutyrate <=> 3-Amino-2-oxopropyl phosphate + CO2 (R07406, EC 1.1.1.262). Catalysed by 4-hydroxythreonine-4-phosphate dehydrogenase: pdxA.
6. 3-Amino-2-oxopropyl phosphate <=> Pyridoxine phosphate. 3-Amino-2-oxopropyl phosphate + 1-Deoxy-D-xylulose 5-phosphate <=> Pyridoxine phosphate + Orthophosphate + 2 H2O (R05838, EC 2.6.99.2). Catalysed by pyridoxine 5-phosphate synthase: FZC33_31210.
7. Pyridoxine phosphate <=> Pyridoxal phosphate. Pyridoxine phosphate + Oxygen <=> Hydrogen peroxide + Pyridoxal phosphate (R00278, EC 1.4.3.5). Catalysed by pyridoxamine 5'-phosphate oxidase: pdxH (FZC33_05270), pdxH (FZC33_14155).

## Reaction sequence 85 (genes listed for only part of it)
1. Oxaloacetate + Propanoyl-CoA <=> 2-Methylcitrate. Reaction R00931. No gene is listed for this step.
2. 2-Methylcitrate <=> 2-Methyl-trans-aconitate. Reaction R11263. No gene is listed for this step.
3. 2-Methyl-trans-aconitate <=> (Z)-But-2-ene-1,2,3-tricarboxylate. Reaction R11264. No gene is listed for this step.
4. (Z)-But-2-ene-1,2,3-tricarboxylate <=> (2S,3R)-3-Hydroxybutane-1,2,3-tricarboxylate. (2S,3R)-3-Hydroxybutane-1,2,3-tricarboxylate <=> (Z)-But-2-ene-1,2,3-tricarboxylate + H2O (R04425, EC 4.2.1.99). Catalysed by aconitate hydratase A / 2-methylisocitrate dehydratase: acnA.
5. (2S,3R)-3-Hydroxybutane-1,2,3-tricarboxylate <=> Succinate. (2S,3R)-3-Hydroxybutane-1,2,3-tricarboxylate <=> Pyruvate + Succinate (R00409, EC 4.1.3.30). Catalysed by isocitrate/methylisocitrate lyase: aceA.
6. Succinate <=> Fumarate. Reaction R02164 (FZC33_20625, FZC33_20630, sdhC, sdhD), as in step 8 of reaction sequence 4.
7. Fumarate <=> (S)-Malate. Reaction R01082 (FZC33_31735, fumC), as in step 9 of reaction sequence 4.
8. (S)-Malate <=> Oxaloacetate. Reaction R00342 (mdh), as in step 10 of reaction sequence 4.

## Reaction sequence 86 (genes listed for only part of it)
1. D-Glucuronate <=> D-Fructuronate (R01482, EC 5.3.1.12). Catalysed by glucuronate isomerase: uxaC (FZC33_14460).
2. D-Fructuronate <=> D-Mannonate. D-Mannonate + NAD+ <=> D-Fructuronate + NADH + H+ (R02454, EC 1.1.1.57). Catalysed by fructuronate reductase: FZC33_30685.
3. D-Mannonate <=> 2-Dehydro-3-deoxy-D-gluconate. Reaction R05606. No gene is listed for this step.
4. 2-Dehydro-3-deoxy-D-gluconate <=> 2-Dehydro-3-deoxy-6-phospho-D-gluconate. ATP + 2-Dehydro-3-deoxy-D-gluconate <=> ADP + 2-Dehydro-3-deoxy-6-phospho-D-gluconate (R01541, EC 2.7.1.45). Catalysed by 2-dehydro-3-deoxygluconokinase: FZC33_16810.
5. 2-Dehydro-3-deoxy-6-phospho-D-gluconate <=> Pyruvate + D-Glyceraldehyde 3-phosphate. Reaction R05605 (eda), as in step 4 of reaction sequence 35.

## Reaction sequence 87 (genes listed for only part of it)
1. L-Valine <=> 3-Methyl-2-oxobutanoic acid. Reaction R01214 (FZC33_28665, FZC33_31650), as in step 5 of reaction sequence 5.
2. 3-Methyl-2-oxobutanoic acid <=> 2-Dehydropantoate. 5,10-Methylenetetrahydrofolate + 3-Methyl-2-oxobutanoic acid + H2O <=> Tetrahydrofolate + 2-Dehydropantoate (R01226, EC 2.1.2.11). Catalysed by 3-methyl-2-oxobutanoate hydroxymethyltransferase: FZC33_02250, FZC33_06575, FZC33_30985, panB (FZC33_34230).
3. 2-Dehydropantoate <=> (R)-Pantoate. (R)-Pantoate + NADP+ <=> 2-Dehydropantoate + NADPH + H+ (R02472, EC 1.1.1.169). Catalysed by 2-dehydropantoate 2-reductase: panE (FZC33_11850), FZC33_15735, FZC33_17920.
4. New starting compound: L-Aspartate <=> beta-Alanine. Reaction R00489. No gene is listed for this step.
5. (R)-Pantoate + beta-Alanine <=> Pantothenate. ATP + (R)-Pantoate + beta-Alanine <=> AMP + Diphosphate + Pantothenate (R02473, EC 6.3.2.1). Catalysed by pantoate--beta-alanine ligase: FZC33_32370.

## Reaction sequence 88 (genes listed for only part of it)
1. Xanthine <=> Urate. Reaction R02103 (FZC33_12505, FZC33_12510, xdhA, xdhB, FZC33_12515), as in step 7 of reaction sequence 25.
2. Urate <=> 5-Hydroxyisourate. Reaction R02106 or R09514. No gene is listed for this step.
3. 5-Hydroxyisourate <=> 5-Hydroxy-2-oxo-4-ureido-2,5-dihydro-1H-imidazole-5-carboxylate. 5-Hydroxyisourate + H2O <=> 5-Hydroxy-2-oxo-4-ureido-2,5-dihydro-1H-imidazole-5-carboxylate (R06601, EC 3.5.2.17). Catalysed by 5-hydroxyisourate hydrolase: uraH (FZC33_22215).
4. 5-Hydroxy-2-oxo-4-ureido-2,5-dihydro-1H-imidazole-5-carboxylate <=> (S)-Allantoin. 5-Hydroxy-2-oxo-4-ureido-2,5-dihydro-1H-imidazole-5-carboxylate <=> (S)-Allantoin + CO2 (R06604, EC 4.1.1.97). Catalysed by 2-oxo-4-hydroxy-4-carboxy-5-ureidoimidazoline decarboxylase: uraD (FZC33_10910).
5. (S)-Allantoin <=> Allantoate. (S)-Allantoin + H2O <=> Allantoate (R02425, EC 3.5.2.5). Catalysed by allantoinase: puuE (FZC33_22220).
6. Allantoate <=> Urea. Reaction R02422. No gene is listed for this step.

## Reaction sequence 89 (genes listed for only part of it)
1. D-Galacturonate <=> D-Tagaturonate (R01983, EC 5.3.1.12). Catalysed by glucuronate isomerase: uxaC.
2. D-Tagaturonate <=> D-Altronate. Reaction R02555. No gene is listed for this step.
3. D-Altronate <=> 2-Dehydro-3-deoxy-D-gluconate. D-Altronate <=> 2-Dehydro-3-deoxy-D-gluconate + H2O (R01540, EC 4.2.1.7). Catalysed by altronate dehydratase large subunit: FZC33_05405.
4. 2-Dehydro-3-deoxy-D-gluconate <=> 2-Dehydro-3-deoxy-6-phospho-D-gluconate. Reaction R01541 (FZC33_16810), as in step 4 of reaction sequence 86.
5. 2-Dehydro-3-deoxy-6-phospho-D-gluconate <=> Pyruvate + D-Glyceraldehyde 3-phosphate. Reaction R05605 (eda), as in step 4 of reaction sequence 35.

## Reaction sequence 90 (genes listed for only part of it)
1. Acetyl-CoA <=> Acetoacetyl-CoA. Reaction R00238 (FZC33_21040, FZC33_25935, FZC33_28625, FZC33_29630), as in step 28 of reaction sequence 63.
2. Acetoacetyl-CoA + Acetyl-CoA <=> (S)-3-Hydroxy-3-methylglutaryl-CoA. Reaction R01978. No gene is listed for this step.
3. (S)-3-Hydroxy-3-methylglutaryl-CoA <=> Acetoacetate + Acetyl-CoA. Reaction R01360 (FZC33_10510), as in step 8 of reaction sequence 11.
4. Acetoacetate <=> (R)-3-Hydroxybutanoate. (R)-3-Hydroxybutanoate + NAD+ <=> Acetoacetate + NADH + H+ (R01361, EC 1.1.1.30). Catalysed by 3-hydroxybutyrate dehydrogenase: FZC33_19815, FZC33_29990.
5. From the product of step 3: Acetoacetate <=> Acetone. Acetoacetate <=> Acetone + CO2 (R01366, EC 4.1.1.4). Catalysed by acetoacetate decarboxylase: FZC33_29985.

## Reaction sequence 91 (genes listed for only part of it)
1. D-Fructose 6-phosphate <=> D-Mannose 6-phosphate. D-Mannose 6-phosphate <=> D-Fructose 6-phosphate (R00772, EC 5.3.1.8). Catalysed by mannose-6-phosphate isomerase: FZC33_02145; mannose-1-phosphate guanylyltransferase / mannose-6-phosphate isomerase: FZC33_08470.
2. D-Mannose 6-phosphate <=> D-Mannose 1-phosphate. Reaction R01818. No gene is listed for this step.
3. D-Mannose 1-phosphate <=> GDP-mannose. GTP + D-Mannose 1-phosphate <=> Diphosphate + GDP-mannose (R00885, EC 2.7.7.13). Catalysed by mannose-1-phosphate guanylyltransferase / mannose-6-phosphate isomerase: FZC33_08470.
4. GDP-mannose <=> GDP-4-dehydro-6-deoxy-D-mannose. Reaction R00888 (gmd), as in step 1 of reaction sequence 62.
5. GDP-4-dehydro-6-deoxy-D-mannose <=> GDP-4-amino-4,6-dideoxy-alpha-D-mannose. GDP-4-amino-4,6-dideoxy-alpha-D-mannose + 2-Oxoglutarate <=> GDP-4-dehydro-6-deoxy-D-mannose + L-Glutamate (R10460, EC 2.6.1.102). Catalysed by perosamine synthetase: FZC33_13455.

## Reaction sequence 92
1. Chorismate <=> Prephenate (R01715, EC 5.4.99.5). Catalysed by chorismate mutase: FZC33_06465; chorismate mutase: FZC33_08615.
2. Prephenate <=> Phenylpyruvate. Prephenate <=> Phenylpyruvate + H2O + CO2 (R01373, EC 4.2.1.51, 4.2.1.91). Catalysed by cyclohexadienyl dehydratase: FZC33_18180; prephenate dehydratase: FZC33_24805.
3. Phenylpyruvate <=> L-Phenylalanine. L-Phenylalanine + 2-Oxoglutarate <=> Phenylpyruvate + L-Glutamate (R00694, EC 2.6.1.1, 2.6.1.9). Catalysed by aspartate aminotransferase: FZC33_01220, FZC33_13800, FZC33_16805; histidinol-phosphate aminotransferase: hisC, FZC33_18895.

## Reaction sequence 93 (genes listed for only part of it)
1. L-Glutamate <=> 4-Aminobutanoate. Reaction R00261. No gene is listed for this step.
2. 4-Aminobutanoate <=> Succinate semialdehyde. 4-Aminobutanoate + 2-Oxoglutarate <=> Succinate semialdehyde + L-Glutamate (R01648, EC 2.6.1.19). Catalysed by 4-aminobutyrate aminotransferase / (S)-3-amino-2-methylpropionate transaminase / 5-aminovalerate transaminase: gabT.
3. Succinate semialdehyde <=> Succinate. Succinate semialdehyde + NAD+ + H2O <=> Succinate + NADH + H+ (R00713, EC 1.2.1.16). Catalysed by succinate-semialdehyde dehydrogenase / glutarate-semialdehyde dehydrogenase: FZC33_06425, FZC33_06840, FZC33_06950, FZC33_29185. Alternatively: Succinate semialdehyde + NADP+ + H2O <=> Succinate + NADPH + H+ (R00714, EC 1.2.1.16, 1.2.1.79). Catalysed by succinate-semialdehyde dehydrogenase / glutarate-semialdehyde dehydrogenase: FZC33_06425, FZC33_06840, FZC33_06950, FZC33_29185.

## Reaction sequence 94 (genes listed for only part of it)
1. L-Methionine <=> S-Adenosyl-L-methionine. Orthophosphate + Diphosphate + S-Adenosyl-L-methionine <=> ATP + L-Methionine + H2O (R00177, EC 2.5.1.6). Catalysed by S-adenosylmethionine synthetase: FZC33_26560.
2. S-Adenosyl-L-methionine <=> S-Adenosyl-L-homocysteine. S-Adenosyl-L-methionine + DNA cytosine <=> S-Adenosyl-L-homocysteine + 5-Methylcytosine in DNA (R04858, EC 2.1.1.37). Catalysed by DNA (cytosine-5)-methyltransferase 1: FZC33_11395.
3. S-Adenosyl-L-homocysteine <=> L-Homocysteine. S-Adenosyl-L-homocysteine + H2O <=> Adenosine + L-Homocysteine (R00192, EC 3.13.2.1). Catalysed by adenosylhomocysteinase: FZC33_23640.
4. L-Serine + L-Homocysteine <=> L-Cystathionine. Reaction R01290. No gene is listed for this step.

## Reaction sequence 95 (genes listed for only part of it)
1. L-Arginine <=> Agmatine. Reaction R00566. No gene is listed for this step.
2. Agmatine <=> Putrescine. Agmatine + H2O <=> Putrescine + Urea (R01157, EC 3.5.3.11). Catalysed by agmatinase: FZC33_09095, speB (FZC33_09575), speB (FZC33_12310), FZC33_33950.
3. New starting compound: S-Adenosyl-L-methionine <=> S-Adenosylmethioninamine. S-Adenosyl-L-methionine + H+ <=> S-Adenosylmethioninamine + CO2 (R00178, EC 4.1.1.50). Catalysed by S-adenosylmethionine decarboxylase: speD (FZC33_27805).
4. S-Adenosylmethioninamine + Putrescine <=> Spermidine. S-Adenosylmethioninamine + Putrescine <=> 5'-Methylthioadenosine + Spermidine (R01920, EC 2.5.1.16). Catalysed by spermidine synthase: FZC33_27795.

## Reaction sequence 96 (genes listed for only part of it)
1. Putrescine <=> gamma-L-Glutamylputrescine. Reaction R07414. No gene is listed for this step.
2. gamma-L-Glutamylputrescine <=> gamma-Glutamyl-gamma-aminobutyraldehyde. gamma-L-Glutamylputrescine + H2O + Oxygen <=> gamma-Glutamyl-gamma-aminobutyraldehyde + Ammonia + Hydrogen peroxide (R07415, EC 1.4.3.-). Catalysed by gamma-glutamylputrescine oxidase: FZC33_15515, FZC33_27395.
3. gamma-Glutamyl-gamma-aminobutyraldehyde <=> 4-(L-gamma-Glutamylamino)butanoate. gamma-Glutamyl-gamma-aminobutyraldehyde + NAD+ + H2O <=> 4-(L-gamma-Glutamylamino)butanoate + NADH + H+ (R07417, EC 1.2.1.99). Catalysed by 4-(gamma-glutamylamino)butanal dehydrogenase: FZC33_03790, FZC33_06210, FZC33_19185. Alternatively: gamma-Glutamyl-gamma-aminobutyraldehyde + NADP+ + H2O <=> 4-(L-gamma-Glutamylamino)butanoate + NADPH + H+ (R07418, EC 1.2.1.99). Catalysed by 4-(gamma-glutamylamino)butanal dehydrogenase: FZC33_03790, FZC33_06210, FZC33_19185.
4. 4-(L-gamma-Glutamylamino)butanoate <=> 4-Aminobutanoate. Reaction R07419. No gene is listed for this step.

## Reaction sequence 97 (genes listed for only part of it)
1. D-Ribulose 5-phosphate <=> D-Arabinose 5-phosphate. D-Arabinose 5-phosphate <=> D-Ribulose 5-phosphate (R01530, EC 5.3.1.13). Catalysed by arabinose-5-phosphate isomerase: FZC33_20220.
2. D-Arabinose 5-phosphate <=> 3-Deoxy-D-manno-octulosonate 8-phosphate. 3-Deoxy-D-manno-octulosonate 8-phosphate + Orthophosphate <=> Phosphoenolpyruvate + D-Arabinose 5-phosphate + H2O (R03254, EC 2.5.1.55). Catalysed by 2-dehydro-3-deoxyphosphooctonate aldolase (KDO 8-P synthase): kdsA (FZC33_33150).
3. 3-Deoxy-D-manno-octulosonate 8-phosphate <=> 3-Deoxy-D-manno-octulosonate. Reaction R03350. No gene is listed for this step.
4. 3-Deoxy-D-manno-octulosonate <=> CMP-3-deoxy-D-manno-octulosonate. CTP + 3-Deoxy-D-manno-octulosonate <=> Diphosphate + CMP-3-deoxy-D-manno-octulosonate (R03351, EC 2.7.7.38). Catalysed by 3-deoxy-manno-octulosonate cytidylyltransferase (CMP-KDO synthetase): FZC33_24810.

## Reaction sequence 98 (genes listed for only part of it)
1. Pyruvate <=> (R)-2-Methylmalate. Reaction R07399. No gene is listed for this step.
2. (R)-2-Methylmalate <=> 2-Methylmaleate. (R)-2-Methylmalate <=> 2-Methylmaleate + H2O (R03896, EC 4.2.1.35). Catalysed by 3-isopropylmalate/(R)-2-methylmalate dehydratase large subunit: leuC; 3-isopropylmalate/(R)-2-methylmalate dehydratase small subunit: leuD.
3. 2-Methylmaleate <=> D-erythro-3-Methylmalate. 2-Methylmaleate + H2O <=> D-erythro-3-Methylmalate (R03898, EC 4.2.1.35). Catalysed by 3-isopropylmalate/(R)-2-methylmalate dehydratase large subunit: leuC; 3-isopropylmalate/(R)-2-methylmalate dehydratase small subunit: leuD.
4. D-erythro-3-Methylmalate <=> 2-Oxobutanoate. 2-Oxobutanoate + CO2 + NADH + H+ <=> D-erythro-3-Methylmalate + NAD+ (R00994, EC 1.1.1.85). Catalysed by 3-isopropylmalate dehydrogenase: leuB.

## Reaction sequence 99 (genes listed for only part of it)
1. Hydroxyproline <=> cis-4-Hydroxy-D-proline (R03296, EC 5.1.1.8). Catalysed by 4-hydroxyproline epimerase: FZC33_04680.
2. cis-4-Hydroxy-D-proline <=> 1-Pyrroline-4-hydroxy-2-carboxylate. Reaction R11428. No gene is listed for this step.
3. 1-Pyrroline-4-hydroxy-2-carboxylate <=> 2,5-Dioxopentanoate. 1-Pyrroline-4-hydroxy-2-carboxylate + H2O <=> 2,5-Dioxopentanoate + Ammonia (R02280, EC 3.5.4.22). Catalysed by 1-pyrroline-4-hydroxy-2-carboxylate deaminase: FZC33_04640.
4. 2,5-Dioxopentanoate <=> 2-Oxoglutarate. 2,5-Dioxopentanoate + NADP+ + H2O <=> 2-Oxoglutarate + NADPH + H+ (R00264, EC 1.2.1.26, 1.2.1.3). Catalysed by aldehyde dehydrogenase (NAD+): FZC33_08650, FZC33_13405, FZC33_15510, FZC33_16595, FZC33_20195; 2,5-dioxopentanoate dehydrogenase: FZC33_04650, FZC33_06910.

## Reaction sequence 100 (genes listed for only part of it)
1. D-Glyceraldehyde 3-phosphate <=> (5-Formylfuran-3-yl)methyl phosphate. (5-Formylfuran-3-yl)methyl phosphate + Orthophosphate + 2 H2O <=> 2 D-Glyceraldehyde 3-phosphate (R10935, EC 4.2.3.153). Catalysed by (5-formylfuran-3-yl)methyl phosphate synthase: FZC33_09385.
2. (5-Formylfuran-3-yl)methyl phosphate <=> [5-(Aminomethyl)furan-3-yl]methyl phosphate. Reaction R11038. No gene is listed for this step.
3. [5-(Aminomethyl)furan-3-yl]methyl phosphate <=> [5-(Aminomethyl)furan-3-yl]methyl diphosphate. [5-(Aminomethyl)furan-3-yl]methyl phosphate + ATP <=> [5-(Aminomethyl)furan-3-yl]methyl diphosphate + ADP (R11039, EC 2.7.4.31). Catalysed by 5-(aminomethyl)-3-furanmethanol phosphate kinase: FZC33_09380.
4. New starting compound: L-Tyrosine <=> Tyramine. Reaction R00736. No gene is listed for this step.
5. Tyramine <=> gamma-Glutamyltyramine. Reaction R10902. No gene is listed for this step.
6. [5-(Aminomethyl)furan-3-yl]methyl diphosphate + gamma-Glutamyltyramine <=> (4-{4-[2-(gamma-L-Glutamylamino)ethyl]phenoxymethyl}furan-2-yl)methanamine. [5-(Aminomethyl)furan-3-yl]methyl diphosphate + gamma-Glutamyltyramine <=> (4-{4-[2-(gamma-L-Glutamylamino)ethyl]phenoxymethyl}furan-2-yl)methanamine + Diphosphate (R11040, EC 2.5.1.131). Catalysed by (4-(4-[2-(gamma-L-glutamylamino)ethyl]phenoxymethyl)furan-2-yl)methanamine synthase: FZC33_09360.

## Reaction sequence 101 (genes listed for only part of it)
1. 5-(2-Hydroxyethyl)-4-methylthiazole <=> 4-Methyl-5-(2-phosphooxyethyl)thiazole. Reaction R04448. No gene is listed for this step.
2. New starting compound: 4-Amino-5-hydroxymethyl-2-methylpyrimidine <=> 4-Amino-2-methyl-5-(phosphooxymethyl)pyrimidine. ATP + 4-Amino-5-hydroxymethyl-2-methylpyrimidine <=> ADP + 4-Amino-2-methyl-5-(phosphooxymethyl)pyrimidine (R03471, EC 2.7.1.49). Catalysed by hydroxymethylpyrimidine/phosphomethylpyrimidine kinase: thiD.
3. 4-Amino-2-methyl-5-(phosphooxymethyl)pyrimidine <=> 4-Amino-5-hydroxymethyl-2-methylpyrimidine diphosphate. Reaction R04509 (thiD), as in step 7 of reaction sequence 78.
4. 4-Amino-5-hydroxymethyl-2-methylpyrimidine diphosphate + 4-Methyl-5-(2-phosphooxyethyl)thiazole <=> Thiamin monophosphate. 4-Amino-5-hydroxymethyl-2-methylpyrimidine diphosphate + 4-Methyl-5-(2-phosphooxyethyl)thiazole <=> Diphosphate + Thiamin monophosphate (R03223, EC 2.5.1.3). Catalysed by thiamine-phosphate pyrophosphorylase: FZC33_16050, FZC33_23440.

## Reaction sequence 102 (genes listed for only part of it)
1. 1,6-Anhydro-N-acetyl-beta-muramate <=> N-Acetylmuramic acid 6-phosphate. ATP + 1,6-Anhydro-N-acetyl-beta-muramate + H2O <=> ADP + N-Acetylmuramic acid 6-phosphate (R12755, EC 2.7.1.170). Catalysed by anhydro-N-acetylmuramic acid kinase: FZC33_31805.
2. N-Acetylmuramic acid 6-phosphate <=> N-Acetylmuramate. Reaction R11785. No gene is listed for this step.
3. N-Acetylmuramate <=> N-Acetylmuramic acid alpha-1-phosphate. N-Acetylmuramate + ATP <=> N-Acetylmuramic acid alpha-1-phosphate + ADP (R11024, EC 2.7.1.221). Catalysed by N-acetylmuramate 1-kinase: tsaE (FZC33_22040).
4. N-Acetylmuramic acid alpha-1-phosphate <=> UDP-N-acetylmuramate. N-Acetylmuramic acid alpha-1-phosphate + UTP <=> UDP-N-acetylmuramate + Diphosphate (R11025, EC 2.7.7.99). Catalysed by N-acetyl-alpha-D-muramate 1-phosphate uridylyltransferase: FZC33_22045.

## Reaction sequence 103 (genes listed for only part of it)
1. Dimethylallyl diphosphate + Isopentenyl diphosphate <=> Geranyl diphosphate. Dimethylallyl diphosphate + Isopentenyl diphosphate <=> Diphosphate + Geranyl diphosphate (R01658, EC 2.5.1.1). Catalysed by farnesyl diphosphate synthase: FZC33_21030.
2. Geranyl diphosphate + Isopentenyl diphosphate <=> trans,trans-Farnesyl diphosphate. Geranyl diphosphate + Isopentenyl diphosphate <=> Diphosphate + trans,trans-Farnesyl diphosphate (R02003, EC 2.5.1.10). Catalysed by farnesyl diphosphate synthase: FZC33_21030.
3. trans,trans-Farnesyl diphosphate + Isopentenyl diphosphate <=> Geranylgeranyl diphosphate. Reaction R02061. No gene is listed for this step.

## Reaction sequence 104 (genes listed for only part of it)
1. D-Galactose <=> alpha-D-Galactose (R10619, EC 5.1.3.3). Catalysed by aldose 1-epimerase: FZC33_05875, FZC33_29165.
2. alpha-D-Galactose <=> alpha-D-Galactose 1-phosphate. Reaction R01092. No gene is listed for this step.
3. alpha-D-Galactose 1-phosphate + UDP-glucose <=> UDP-alpha-D-galactose + D-Glucose 1-phosphate. Reaction R00955. No gene is listed for this step.
4. UDP-alpha-D-galactose <=> UDP-glucose. UDP-glucose <=> UDP-alpha-D-galactose (R00291, EC 5.1.3.2). Catalysed by UDP-glucose 4-epimerase: FZC33_33825.

## Reaction sequence 105
1. Starch <=> D-Glucose 1-phosphate. Starch + Orthophosphate <=> Amylose + D-Glucose 1-phosphate (R02111, EC 2.4.1.1). Catalysed by glycogen phosphorylase: FZC33_29040; glycogen debranching enzyme: glgX (FZC33_29115).
2. D-Glucose 1-phosphate <=> D-Glucose 6-phosphate (R08639, EC 5.4.2.2). Catalysed by phosphoglucomutase: FZC33_29105.

## Reaction sequence 106 (genes listed for only part of it)
1. D-Glucose 1-phosphate <=> CDP-glucose. CTP + D-Glucose 1-phosphate <=> Diphosphate + CDP-glucose (R00956, EC 2.7.7.33). Catalysed by glucose-1-phosphate cytidylyltransferase: rfbF (FZC33_10560).
2. CDP-glucose <=> CDP-4-dehydro-6-deoxy-D-glucose. CDP-glucose <=> CDP-4-dehydro-6-deoxy-D-glucose + H2O (R02426, EC 4.2.1.45). Catalysed by CDP-glucose 4,6-dehydratase: rfbG (FZC33_10565).
3. CDP-4-dehydro-6-deoxy-D-glucose <=> CDP-4-dehydro-3,6-dideoxy-D-glucose. Reaction R03391 or R03392. No gene is listed for this step.
4. CDP-4-dehydro-3,6-dideoxy-D-glucose <=> CDP-abequose. Reaction R08711. No gene is listed for this step.

## Reaction sequence 107 (genes listed for only part of it)
1. UDP-N-acetyl-alpha-D-glucosamine <=> UDP-N-acetyl-2-amino-2-deoxy-D-glucuronate. UDP-N-acetyl-alpha-D-glucosamine + 2 NAD+ + H2O <=> UDP-N-acetyl-2-amino-2-deoxy-D-glucuronate + 2 NADH + 2 H+ (R00421, EC 1.1.1.136). Catalysed by UDP-N-acetyl-D-glucosamine/UDP-N-acetyl-D-galactosamine dehydrogenase: FZC33_15675; UDP-N-acetyl-D-glucosamine dehydrogenase: FZC33_20375.
2. UDP-N-acetyl-2-amino-2-deoxy-D-glucuronate <=> UDP-N-acetyl-D-galactosaminuronic acid. Reaction R08706. No gene is listed for this step.
3. From the substrate of step 1: UDP-N-acetyl-alpha-D-glucosamine <=> UDP-N-acetyl-D-galactosamine. Reaction R00418. No gene is listed for this step.
4. UDP-N-acetyl-D-galactosamine <=> UDP-N-acetyl-D-galactosaminuronic acid. UDP-N-acetyl-D-galactosamine + 2 NAD+ + H2O <=> UDP-N-acetyl-D-galactosaminuronic acid + 2 NADH + 2 H+ (R06894, EC 1.1.1.-). Catalysed by UDP-N-acetyl-D-glucosamine/UDP-N-acetyl-D-galactosamine dehydrogenase: FZC33_15675.

## Reaction sequence 108 (genes listed for only part of it)
1. 6-Sulfo-beta-D-quinovose <=> 6-Deoxy-6-sulfo-D-fructose (R10765, EC 5.3.1.31). Catalysed by sulfoquinovose isomerase: FZC33_11965.
2. 6-Deoxy-6-sulfo-D-fructose <=> 6-Deoxy-6-sulfo-D-fructose 1-phosphate. ATP + 6-Deoxy-6-sulfo-D-fructose <=> ADP + 6-Deoxy-6-sulfo-D-fructose 1-phosphate (R10970, EC 2.7.1.184). Catalysed by sulfofructose kinase: FZC33_12625, FZC33_18305.
3. 6-Deoxy-6-sulfo-D-fructose 1-phosphate <=> (2S)-3-Sulfolactaldehyde. 6-Deoxy-6-sulfo-D-fructose 1-phosphate <=> Glycerone phosphate + (2S)-3-Sulfolactaldehyde (R10760, EC 4.1.2.57). Catalysed by sulfofructosephosphate aldolase: FZC33_06490.
4. (2S)-3-Sulfolactaldehyde <=> (2S)-2,3-Dihydroxypropane-1-sulfonate. Reaction R10719. No gene is listed for this step.

## Further reactions
- 3-Oxopropanoate <=> 3-Hydroxypropanoate. 3-Hydroxypropanoate + NADP+ <=> 3-Oxopropanoate + NADPH + H+ (R09289, EC 1.1.1.-). Catalysed by 3-hydroxy acid dehydrogenase / malonic semialdehyde reductase: FZC33_01165.
- 3-Hydroxypropionyl-CoA <=> Propenoyl-CoA. 3-Hydroxypropionyl-CoA <=> Propenoyl-CoA + H2O (R03045, EC 4.2.1.17). Catalysed by enoyl-CoA hydratase: FZC33_29600; 3-hydroxyacyl-CoA dehydrogenase / enoyl-CoA hydratase / 3-hydroxybutyryl-CoA epimerase: FZC33_25940.
- Propenoyl-CoA <=> Propanoyl-CoA. Propanoyl-CoA + NADP+ <=> Propenoyl-CoA + NADPH + H+ (R00919, EC 1.3.1.-). Catalysed by acrylyl-CoA reductase (NADPH): FZC33_14845.
- (3S)-Citramalyl-CoA <=> Acetyl-CoA + Pyruvate (R00237, EC 4.1.3.25). Catalysed by malyl-CoA/(S)-citramalyl-CoA lyase: FZC33_08695.
- Catechol <=> 2-Hydroxymuconate semialdehyde. Catechol + Oxygen <=> 2-Hydroxymuconate semialdehyde (R00816, EC 1.13.11.2). Catalysed by catechol 2,3-dioxygenase: FZC33_24695.
- 2-Hydroxymuconate <=> gamma-Oxalocrotonate (R03966, EC 5.3.2.6). Catalysed by 4-oxalocrotonate tautomerase: FZC33_04625, FZC33_12210, FZC33_13030, FZC33_26225.
- 2-Hydroxy-2,4-pentadienoate <=> 4-Hydroxy-2-oxopentanoate. 2-Hydroxy-2,4-pentadienoate + H2O <=> 4-Hydroxy-2-oxopentanoate (R02601, EC 4.2.1.80). Catalysed by 2-keto-4-pentenoate hydratase: FZC33_19105.
- 4-Methylcatechol <=> 2-Hydroxy-5-methyl-cis,cis-muconic semialdehyde. 4-Methylcatechol + Oxygen <=> 2-Hydroxy-5-methyl-cis,cis-muconic semialdehyde (R05295, EC 1.13.11.2). Catalysed by catechol 2,3-dioxygenase: FZC33_24695.
- 2-Hydroxy-5-methyl-cis,cis-muconate <=> 2-Oxo-5-methyl-cis-muconate (R05389, EC 5.3.2.6). Catalysed by 4-oxalocrotonate tautomerase: FZC33_04625, FZC33_12210, FZC33_13030, FZC33_26225.
- 2-Oxoglutarate <=> L-Glutamate. L-Glutamate + NADP+ + H2O <=> 2-Oxoglutarate + Ammonia + NADPH + H+ (R00248, EC 1.4.1.13). Catalysed by glutamate synthase (NADPH) large chain: gltB (FZC33_20250); glutamate synthase (NADPH) small chain: FZC33_20245.
- 5'-Methylthioadenosine <=> 5-Methylthio-D-ribose. 5'-Methylthioadenosine + H2O <=> Adenine + 5-Methylthio-D-ribose (R01401, EC 3.2.2.9). Catalysed by adenosylhomocysteine nucleosidase: FZC33_27840.
- 5'-Methylthioadenosine <=> S-Methyl-5-thio-D-ribose 1-phosphate. 5'-Methylthioadenosine + Orthophosphate <=> Adenine + S-Methyl-5-thio-D-ribose 1-phosphate (R01402, EC 2.4.2.28). Catalysed by purine-nucleoside/S-methyl-5'-thioadenosine phosphorylase / adenosine deaminase: pgeF.
- 2-Hydroxy-3-keto-5-methylthiopentenyl-1-phosphate <=> 1,2-Dihydroxy-5-(methylthio)pent-1-en-3-one. 2-Hydroxy-3-keto-5-methylthiopentenyl-1-phosphate + H2O <=> 1,2-Dihydroxy-5-(methylthio)pent-1-en-3-one + Orthophosphate (R07394, EC 3.1.3.87). Catalysed by 2-hydroxy-3-keto-5-methylthiopentenyl-1-phosphate phosphatase: FZC33_04000.
- Geranylgeranyl diphosphate <=> Prephytoene diphosphate. 2 Geranylgeranyl diphosphate <=> Diphosphate + Prephytoene diphosphate (R02065, EC 2.5.1.32). Catalysed by 15-cis-phytoene synthase: FZC33_09980.
- Prephytoene diphosphate <=> 15-cis-Phytoene. Prephytoene diphosphate <=> Diphosphate + 15-cis-Phytoene (R04218, EC 2.5.1.32). Catalysed by 15-cis-phytoene synthase: FZC33_09980.
- (5S,6S)-6-Amino-5-hydroxycyclohexa-1,3-diene-1-carboxylate <=> (1R,6S)-6-Amino-5-oxocyclohex-2-ene-1-carboxylate (R09707, EC 5.3.3.17). Catalysed by trans-2,3-dihydro-3-hydroxyanthranilate isomerase: FZC33_12700.
- 5-Methylphenazine-1-carboxylate <=> Pyocyanine. 5-Methylphenazine-1-carboxylate + NADH + Oxygen <=> Pyocyanine + NAD+ + CO2 + H2O (R11346, EC 1.14.13.218). Catalysed by 5-methylphenazine-1-carboxylate 1-monooxygenase: FZC33_04360.
- Chorismate <=> Isochorismate (R01717, EC 5.4.4.2). Catalysed by isochorismate synthase: FZC33_04535.
- D-Ribulose 1-phosphate <=> Glycerone phosphate. D-Ribulose 1-phosphate <=> Glycerone phosphate + Glycolaldehyde (R12696, EC 4.1.2.17). Catalysed by L-fuculose-phosphate aldolase: FZC33_02765, FZC33_25425.
- Demethylmenaquinol <=> Menaquinol. Demethylmenaquinol + S-Adenosyl-L-methionine <=> Menaquinol + S-Adenosyl-L-homocysteine (R09736, EC 2.1.1.163). Catalysed by demethylmenaquinone methyltransferase / 2-methoxy-6-polyprenyl-1,4-benzoquinol methylase: ubiE.

The pathway described above: Metabolic pathways - Labrys sp. KNU-23
KEGG pathway lne01100
